Path2Models BMID000000142803: Pyrimidine metabolism
Organism: Candidatus Kinetoplastibacterium desouzaii TCC079E
39 reactions and 33 genes.
The model assigns no subsystems; reactions are grouped by the KEGG pathway of their KEGG reaction, so a group may be only a fragment of its pathway. Arrows are two-way because the pipeline did not curate directions.

reaction | equation | compartment | EC | gene rule | PMID
ATP:UMP phosphotransferase | UDP + ADP ⇌ ATP + UMP(2-) | intracellular | 2.7.4.14, 2.7.4.22, 2.7.4.25, 2.7.4.4 | CDSE_0571 or CDSE_0697 | -
Uridine 5'-monophosphate phosphohydrolase | H2O + UMP(2-) ⇌ uridine + phosphate | intracellular | 3.1.3.1, 3.1.3.2, 3.1.3.25, 3.1.3.31, 3.1.3.5, 3.1.4.16 | CDSE_0507 | -
orotidine-5'-phosphate carboxy-lyase (UMP-forming) | H(+) + orotidine 5'-phosphate(3-) ⇌ CO(2) + UMP(2-) | intracellular | 4.1.1.23 | CDSE_0521 | -
Uridine triphosphate pyrophosphohydrolase | H(+) + diphosphate(3-) + UMP(2-) ⇌ UTP (3-) + H2O | intracellular | 3.1.3.31, 3.1.4.1, 3.6.1.19, 3.6.1.23, 3.6.1.8, 3.6.1.9 | CDSE_0611 | -
UTP:RNA uridylyltransferase | diphosphate(3-) + A 3'-phosphopolynucleotide ⇌ UTP (3-) + A 3'-phosphopolynucleotide | intracellular | 2.7.7.48, 2.7.7.52, 2.7.7.6 | CDSE_0154 or CDSE_0187 or CDSE_0188 or CDSE_0525 | -
polyribonucleotide:phosphate uridylyltransferase | UDP + A 3'-phosphopolynucleotide ⇌ A 3'-phosphopolynucleotide + phosphate | intracellular | 2.7.7.8 | CDSE_0799 | -
CTP:RNA cytidylyltransferase (DNA-directed) | A 3'-phosphopolynucleotide + CTP(3-) ⇌ diphosphate(3-) + A 3'-phosphopolynucleotide | intracellular | 2.7.7.48, 2.7.7.6 | CDSE_0154 or CDSE_0187 or CDSE_0188 or CDSE_0525 | -
polyribonucleotide:phosphate cytidylyltransferase | CDP + A 3'-phosphopolynucleotide ⇌ A 3'-phosphopolynucleotide + phosphate | intracellular | 2.7.7.8 | CDSE_0799 | -
Orotidine-5'-phosphate:diphosphate phospho-alpha-D-ribosyl-transferase | orotate + 5-phosphoribosyl diphosphate ⇌ diphosphate(3-) + orotidine 5'-phosphate(3-) | intracellular | 2.4.2.10 | CDSE_0107 | -
Deoxycytidine triphosphate:DNA deoxynucleotidyltransferase (DNA-directed) | diphosphate(3-) + DNA ⇌ dCTP(3-) + DNA | intracellular | 2.7.7.7 | CDSE_0016 or CDSE_0207 or CDSE_0361 or CDSE_0402 or CDSE_0431 or CDSE_0594 or CDSE_0674 or CDSE_0730 | -
ATP:dCDP phosphotransferase | H(+) + ATP + dCDP ⇌ dCTP(3-) + ADP | intracellular | 2.7.4.6 | CDSE_0659 | -
dCTP aminohydrolase | H(+) + H2O + dCTP(3-) ⇌ NH4(+) + dUTP(3-) | intracellular | 3.5.4.13, 3.5.4.14 | CDSE_0303 | -
dUTP nucleotidohydrolase | H2O + dUTP(3-) ⇌ H(+) + diphosphate(3-) + dUMP | intracellular | 3.6.1.19, 3.6.1.23 | CDSE_0467 or CDSE_0611 | -
ATP:dUMP phosphotransferase | dUDP + ADP ⇌ dUMP + ATP | intracellular | 2.7.4.14, 2.7.4.22, 2.7.4.25, 2.7.4.4, 2.7.4.9, 2.7.4.- | CDSE_0593 | -
5,10-Methylenetetrahydrofolate:dUMP C-methyltransferase | (6R)-5,10-methylenetetrahydrofolate + dUMP ⇌ dTMP + dihydrofolate(2-) | intracellular | 2.1.1.45 | CDSE_0306 | -
ATP:dTMP phosphotransferase | dTDP + ADP ⇌ dTMP + ATP | intracellular | 2.7.4.12, 2.7.4.9 | CDSE_0593 | -
Thymidylate 5'-phosphohydrolase | H2O + dTMP ⇌ thymidine + phosphate | intracellular | 3.1.3.35, 3.1.3.5 | CDSE_0507 | -
deoxythymidine triphosphate:DNA deoxynucleotidyltransferase (DNA-directed) | diphosphate(3-) + DNA ⇌ dTTP(3-) + DNA | intracellular | 2.7.7.7 | CDSE_0016 or CDSE_0207 or CDSE_0361 or CDSE_0402 or CDSE_0431 or CDSE_0594 or CDSE_0674 or CDSE_0730 | -
ATP:dTDP phosphotransferase | H(+) + dTDP + ATP ⇌ dTTP(3-) + ADP | intracellular | 2.7.4.6 | CDSE_0659 | -
ATP:dUDP phosphotransferase | H(+) + ATP + dUDP ⇌ dUTP(3-) + ADP | intracellular | 2.7.4.6 | CDSE_0659 | -
CTP aminohydrolase | H(+) + H2O + CTP(3-) ⇌ UTP (3-) + NH4(+) | intracellular | 3.5.4.13 | CDSE_0303 | -
UTP:ammonia ligase (ADP-forming) | 2 H(+) + CTP(3-) + ADP + phosphate ⇌ UTP (3-) + NH4(+) + ATP | intracellular | 6.3.4.2 | CDSE_0720 | -
ATP:UDP phosphotransferase | H(+) + UDP + ATP ⇌ UTP (3-) + ADP | intracellular | 2.7.4.6 | CDSE_0659 | -
UTP:L-glutamine amido-ligase (ADP-forming) | 2 H(+) + CTP(3-) + ADP + L-glutamate + phosphate ⇌ UTP (3-) + H2O + ATP + L-glutamine zwitterion | intracellular | 6.3.4.2 | CDSE_0720 | -
hydrogen-carbonate:L-glutamine amido-ligase (ADP-forming, carbamate-phosphorylating) | H2O + 2 ATP + L-glutamine zwitterion + bicarbonate ⇌ 2 H(+) + carbamoyl phosphate(2-) + 2 ADP + L-glutamate + phosphate | intracellular | 6.3.5.5 | CDSE_0366 or CDSE_0367 | -
carbamoyl-phosphate:L-aspartate carbamoyltransferase | H(+) + N-carbamoyl-L-aspartate(2-) + phosphate ⇌ carbamoyl phosphate(2-) + L-aspartate(1-) | intracellular | 2.1.3.2 | CDSE_0440 | -
(S)-dihydroorotate:fumarate oxidoreductase | orotate + succinate(2-) ⇌ (S)-dihydroorotate + fumarate(2-) | intracellular | 1.3.98.1 | CDSE_0831 | -
(S)-dihydroorotate amidohydrolase | H2O + (S)-dihydroorotate ⇌ H(+) + N-carbamoyl-L-aspartate(2-) | intracellular | 3.5.2.3 | CDSE_0885 | -
(S)-dihydroorotate:quinone oxidoreductase | orotate + a quinol ⇌ a quinone + (S)-dihydroorotate | intracellular | 1.3.5.2 | CDSE_0831 | -
(S)-dihydroorotate:NAD+ oxidoreductase | H(+) + NADH(2-) + orotate ⇌ (S)-dihydroorotate + NAD(+) | intracellular | 1.3.1.14, 1.3.3.2, 1.3.99.11 | CDSE_0831 | -
ATP:CDP phosphotransferase | H(+) + CDP + ATP ⇌ CTP(3-) + ADP | intracellular | 2.7.4.3, 2.7.4.6 | CDSE_0659 | -
ATP:CMP phosphotransferase | CDP + ADP ⇌ ATP + CMP | intracellular | 2.7.4.14, 2.7.4.25, 2.7.4.3 | CDSE_0697 | -
Cytidine-5'-monophosphate phosphohydrolase | H2O + CMP ⇌ cytidine + phosphate | intracellular | 3.1.3.1, 3.1.3.2, 3.1.3.5 | CDSE_0507 | -
2'-Deoxyuridine 5'-diphosphate:oxidized-thioredoxin 2'-oxidoreductase | thioredoxin + UDP ⇌ thioredoxin disulfide + H2O + dUDP | intracellular | 1.17.4.1 | CDSE_0041 or CDSE_0042 | -
NADPH:oxidized-thioredoxin oxidoreductase | H(+) + thioredoxin disulfide + NADPH ⇌ thioredoxin + NADP(+) | intracellular | 1.6.4.5, 1.8.1.9 | CDSE_0812 | -
2'-Deoxycytidine diphosphate:oxidized-thioredoxin 2'-oxidoreductase | thioredoxin + CDP ⇌ thioredoxin disulfide + H2O + dCDP | intracellular | 1.17.4.1 | CDSE_0041 or CDSE_0042 | -
ATP:dCMP phosphotransferase | dCDP + ADP ⇌ dCMP(2-) + ATP | intracellular | 2.7.4.14, 2.7.4.25, 2.7.4.- | CDSE_0697 | -
2'-Deoxycytidine 5'-monophosphate phosphohydrolase | H2O + dCMP(2-) ⇌ 2'-deoxycytidine + phosphate | intracellular | 3.1.3.-, 3.1.3.5 | CDSE_0507 | -
dCDP nucleotidohydrolase | H2O + dCDP ⇌ H(+) + dCMP(2-) + phosphate | intracellular | 3.6.1.12, 3.6.1.15, 3.6.1.19, 3.6.1.6, 3.6.1.9 | CDSE_0697 | -